One subsystem of 2702.437 (emmamglass/bacterialvaginosis_interactions), a genome-scale metabolic model of Gardnerella vaginalis: 4 reactions and 12 genes.
The model file names no subsystems; reactions are grouped by the subsystem or pathway that their identifiers have in BiGG, VMH, KEGG or MetaCyc, so a group may be only a fragment of its pathway.
Identifiers like tsm:ASU32_13775 are KEGG genes, often of other species, which seem to stand in for this genome's matching genes.

- 3 NADPH + Selenite + 4 H+ ⇌ 3 NADP + Selenide + 3 H2O in the cytosol. Hydrogen selenide:NADP+ oxidoreductase (EC 1.8.1.-, 1.8.1.9), encoded by tsm:ASU32_13775 or cmr:Cycma_1744 or ssm:Spirs_2386 or gvg:HMPREF0421_20118 or tnr:Thena_0898.
- Methylselenic acid + 2 NADPH + 3 H+ ⇌ Methaneselenol + 2 H2O + 2 NADP in the cytosol. methaneselenol:NADP+ oxidoreductase (EC 1.8.1.9), encoded by tsm:ASU32_13775 or cmr:Cycma_1744 or ssm:Spirs_2386 or gvg:HMPREF0421_20118 or tnr:Thena_0898.
- Selenate + ATP ⇌ PPi + Adenylylselenate in the cytosol. ATP:selenate adenylyltransferase (EC 2.7.7.4), encoded by pmob:HG718_01310 or rpe:RPE_1761 or gak:X907_0578 or abq:ABAZ39_06030 or bra:BRADO1063.
- 5-Methyltetrahydropteroyltri-L-glutamate + Selenohomocysteine ⇌ Tetrahydropteroyltri-L-glutamate + Selenomethionine in the cytosol. 5-methyltetrahydropteroyltri-L-glutamate:L-selenohomocysteine Se-methyltransferase (EC 2.1.1.13, 2.1.1.14), encoded by daa:AKL17_2636 or gvh:HMPREF9231_0819.

Genes: tsm:ASU32_13775, cmr:Cycma_1744, ssm:Spirs_2386, gvg:HMPREF0421_20118, tnr:Thena_0898, pmob:HG718_01310, rpe:RPE_1761, gak:X907_0578, abq:ABAZ39_06030, bra:BRADO1063, daa:AKL17_2636, gvh:HMPREF9231_0819

Subsystem: Selenocompound metabolism